One subsystem of 2025-01-21-gap-filled-all-independent (C-CoMP-STC/GEM-mit1002), a genome-scale metabolic model of an organism or community that the file does not name: 10 reactions.
The model file names no subsystems; reactions are grouped by the subsystem or pathway that their identifiers have in BiGG, VMH, KEGG or MetaCyc, so a group may be only a fragment of its pathway.

1. D-ribulose 5-phosphate formate-lyase (L-3,4-dihydroxybutan-2-one 4-phosphate-forming), EC 4.1.99.12
   D-Ribulose5-phosphate => 3-4-dihydroxy-2-butanone4-phosphate + Formate + H+  (cytosol) Closed in the default model.

2. 5-amino-6-(D-ribitylamino)uracil butanedionetransferase, EC 2.5.1.78
   4--1-D-Ribitylamino-5-aminouracil + 3-4-dihydroxy-2-butanone4-phosphate => 6-7-Dimethyl-8--1-D-ribityllumazine + 2 H2O + Phosphate + H+  (cytosol) Closed in the default model.

3. 6,7-Dimethyl-8-(1-D-ribityl)lumazine:6,7-dimethyl-8-(1-D-ribityl)lumazine 2,3-butanediyltransferase, EC 2.5.1.9
   H+ + 2 6-7-Dimethyl-8--1-D-ribityllumazine => Riboflavin + 4--1-D-Ribitylamino-5-aminouracil  (cytosol) Closed in the default model.

4. ATP:riboflavin 5'-phosphotransferase, EC 2.7.1.26
   ATP + Riboflavin => ADP + FMN + H+  (cytosol)

5. FAD nucleotidohydrolase, EC 3.6.1.9, 3.6.1.18
   FMN + AMP + 2 H+ => H2O + FAD  (cytosol)

6. GTP 7,8-8,9-dihydrolase (diphosphate-forming), EC 3.5.4.25
   3 H2O + GTP => 2,5-Diamino-6-(5'-phosphoribosylamino)-4-pyrimidineone + PPi + Formate + 3 H+  (cytosol) Closed in the default model.

7. 2,5-Diamino-6-hydroxy-4-(5-phosphoribosylamino)-pyrimidine 2-aminohydrolase, EC 3.5.4.26
   H2O + H+ + 2,5-Diamino-6-(5'-phosphoribosylamino)-4-pyrimidineone => 5-Amino-6--5-phosphoribosylaminouracil + NH3  (cytosol) Closed in the default model.

8. pyrimidine phosphatase, EC 3.1.3.104, 3.1.3.-
   5-Amino-6--5-phosphoribitylaminouracil + H2O => 4--1-D-Ribitylamino-5-aminouracil + Phosphate  (cytosol) Closed in the default model.

9. 5-amino-6-(5-phosphoribitylamino)uracil:NADP+ 1'-oxidoreductase, EC 1.1.1.193
   NADP + 5-Amino-6--5-phosphoribitylaminouracil => NADPH + H+ + 5-Amino-6--5-phosphoribosylaminouracil  (cytosol) Closed in the default model.

10. Hydroquinone:oxygen oxidoreductase, EC 1.14.18.1
   O2 + 2 Quinol => 2 H2O + 2 Chinone  (cytosol) Closed in the default model.

Subsystem: Riboflavin metabolism